filtered-Reactions.tbl (DriesClose/Validation-PaRMMoSaHN): gallate degradation III (anaerobic)
Organism: an organism or community that the file does not name
7 reactions and 9 genes.

- 2 NADH + Crotonyl-CoA + 2 Oxidizedferredoxin => 2 NAD + Butyryl-CoA + 2 Reducedferredoxin in the cytosol. Butyryl-CoA dehydrogenase (Etf complex) (EC 1.3.1.109), encoded by EGBHEG_05740 or EGBHEG_14255 or EGBHEG_23540 or EGBHEG_23605.
- Acetate + Butyryl-CoA <=> Acetyl-CoA + Butyrate in the cytosol. Butanoyl-CoA:acetate CoA-transferase (EC 2.8.3.1, 2.8.3.8), encoded by EGBHEG_04455 and (EGBHEG_04460 or EGBHEG_14885 or EGBHEG_15225).
- Acetoacetyl-CoA + Acetate <=> Acetyl-CoA + Acetoacetate in the cytosol. Acetoacetyl-CoA:acetate CoA-transferase (EC 2.8.3.1, 2.8.3.8), encoded by EGBHEG_04455 and (EGBHEG_04460 or EGBHEG_14885 or EGBHEG_15225).
- H+ + Acetyl-CoA + 3-Hydroxy-5-oxohexanoate <=> Acetate + 3-Hydroxy-5-oxohexanoyl-CoA in the cytosol. 3-hydroxy-5-oxohexanoyl-CoA:acetate CoA-transferase (EC 2.8.3.1, 2.8.3.8), encoded by EGBHEG_04455 and (EGBHEG_04460 or EGBHEG_14885 or EGBHEG_15225).
- ATP + Acetate <=> ADP + Acetylphosphate in the cytosol. ATP:acetate phosphotransferase (EC 2.7.2.1), encoded by EGBHEG_19490.
- Acetate + Acyl-CoA => H+ + Acetyl-CoA + Alkanate in the cytosol. Acyl-CoA:acetate CoA-transferase (EC 2.8.3.1, 2.8.3.8), encoded by EGBHEG_04455 and (EGBHEG_04460 or EGBHEG_14885 or EGBHEG_15225).
- Acetyl-CoA + Hexanoate <=> Acetate + Hexanoyl-CoA in the cytosol. Acetyl-CoA:hexanoate-CoA transferase (EC 2.8.3.1, 2.8.3.8), encoded by EGBHEG_04455 and (EGBHEG_04460 or EGBHEG_14885 or EGBHEG_15225).

Genes: EGBHEG_19490, EGBHEG_04455, EGBHEG_04460, EGBHEG_14885, EGBHEG_15225, EGBHEG_05740, EGBHEG_14255, EGBHEG_23540, EGBHEG_23605